A KEGG organism pathway
Organism: Rhizobium sp. Kim5 (Prokaryotes > Bacteria > Alphaproteobacteria > Rhizobium) (part 1 of 3)
The steps and any description are KEGG's general ones. This genome's genes are matched to them by orthology.

## Reaction sequence 1
Step 1: Pyruvate <=> (S)-2-Acetolactate. (S)-2-Acetolactate + CO2 <=> 2 Pyruvate (R00226, EC 2.2.1.6). Catalysed by acetolactate synthase I/II/III large subunit: ilvI (Kim5_CH02994), Kim5_CH03094, Kim5_PC00263, Kim5_PD00250; acetolactate synthase I/III small subunit: ilvH (Kim5_CH02993).
Step 2: (S)-2-Acetolactate <=> 3-Hydroxy-3-methyl-2-oxobutanoic acid (R05071, EC 1.1.1.86). Catalysed by ketol-acid reductoisomerase: ilvC (Kim5_CH02952).
Step 3: 3-Hydroxy-3-methyl-2-oxobutanoic acid <=> (R)-2,3-Dihydroxy-3-methylbutanoate. (R)-2,3-Dihydroxy-3-methylbutanoate + NADP+ <=> 3-Hydroxy-3-methyl-2-oxobutanoic acid + NADPH + H+ (R04440, EC 1.1.1.86). Catalysed by ketol-acid reductoisomerase: ilvC.
* Alternative to steps 2-3: (S)-2-Acetolactate => (R)-2,3-Dihydroxy-3-methylbutanoate. (R)-2,3-Dihydroxy-3-methylbutanoate + NADP+ <=> (S)-2-Acetolactate + NADPH + H+ (R04439, EC 1.1.1.86). Catalysed by ketol-acid reductoisomerase: ilvC.
Step 4: (R)-2,3-Dihydroxy-3-methylbutanoate <=> 3-Methyl-2-oxobutanoic acid. (R)-2,3-Dihydroxy-3-methylbutanoate <=> 3-Methyl-2-oxobutanoic acid + H2O (R04441, EC 4.2.1.9). Catalysed by dihydroxy-acid dehydratase: ilvD-1 (Kim5_CH01841).
Step 5: 3-Methyl-2-oxobutanoic acid <=> L-Valine. L-Valine + 2-Oxoglutarate <=> 3-Methyl-2-oxobutanoic acid + L-Glutamate (R01214, EC 2.6.1.42). Catalysed by branched-chain amino acid aminotransferase: Kim5_CH01341, ilvE (Kim5_CH02941).
Step 6: New starting compound: 2-Oxobutanoate <=> (S)-2-Aceto-2-hydroxybutanoate. Pyruvate + 2-Oxobutanoate <=> (S)-2-Aceto-2-hydroxybutanoate + CO2 (R08648, EC 2.2.1.6). Catalysed by acetolactate synthase I/II/III large subunit: ilvI, Kim5_CH03094, Kim5_PC00263, Kim5_PD00250; acetolactate synthase I/III small subunit: ilvH.
Step 7: (S)-2-Aceto-2-hydroxybutanoate <=> (R)-3-Hydroxy-3-methyl-2-oxopentanoate (R05069, EC 1.1.1.86). Catalysed by ketol-acid reductoisomerase: ilvC.
Step 8: (R)-3-Hydroxy-3-methyl-2-oxopentanoate <=> (R)-2,3-Dihydroxy-3-methylpentanoate. (R)-2,3-Dihydroxy-3-methylpentanoate + NADP+ <=> (R)-3-Hydroxy-3-methyl-2-oxopentanoate + NADPH + H+ (R05068, EC 1.1.1.86). Catalysed by ketol-acid reductoisomerase: ilvC.
Step 9: (R)-2,3-Dihydroxy-3-methylpentanoate <=> (S)-3-Methyl-2-oxopentanoic acid. (R)-2,3-Dihydroxy-3-methylpentanoate <=> (S)-3-Methyl-2-oxopentanoic acid + H2O (R05070, EC 4.2.1.9). Catalysed by dihydroxy-acid dehydratase: ilvD-1.
Step 10: (S)-3-Methyl-2-oxopentanoic acid <=> L-Isoleucine. L-Isoleucine + 2-Oxoglutarate <=> (S)-3-Methyl-2-oxopentanoic acid + L-Glutamate (R02199, EC 2.6.1.42). Catalysed by branched-chain amino acid aminotransferase: Kim5_CH01341, ilvE.

## Reaction sequence 2
Step 1: 5-Phospho-alpha-D-ribose 1-diphosphate <=> 1-(5-Phospho-D-ribosyl)-ATP. 1-(5-Phospho-D-ribosyl)-ATP + Diphosphate <=> ATP + 5-Phospho-alpha-D-ribose 1-diphosphate (R01071, EC 2.4.2.17). Catalysed by ATP phosphoribosyltransferase: hisG (Kim5_CH00939); ATP phosphoribosyltransferase regulatory subunit: hisZ (Kim5_CH00938).
Step 2: 1-(5-Phospho-D-ribosyl)-ATP <=> Phosphoribosyl-AMP. 1-(5-Phospho-D-ribosyl)-ATP + H2O <=> Phosphoribosyl-AMP + Diphosphate (R04035, EC 3.6.1.31). Catalysed by phosphoribosyl-ATP pyrophosphohydrolase: hisE (Kim5_CH00041).
Step 3: Phosphoribosyl-AMP <=> 5-(5-Phospho-D-ribosylaminoformimino)-1-(5-phosphoribosyl)-imidazole-4-carboxamide. Phosphoribosyl-AMP + H2O <=> 5-(5-Phospho-D-ribosylaminoformimino)-1-(5-phosphoribosyl)-imidazole-4-carboxamide (R04037, EC 3.5.4.19). Catalysed by phosphoribosyl-AMP cyclohydrolase: hisI (Kim5_CH02316).
Step 4: 5-(5-Phospho-D-ribosylaminoformimino)-1-(5-phosphoribosyl)-imidazole-4-carboxamide <=> N-(5'-Phospho-D-1'-ribulosylformimino)-5-amino-1-(5''-phospho-D-ribosyl)-4-imidazolecarboxamide (R04640, EC 5.3.1.16). Catalysed by phosphoribosylformimino-5-aminoimidazole carboxamide ribotide isomerase: hisA (Kim5_CH00043).
Step 5: N-(5'-Phospho-D-1'-ribulosylformimino)-5-amino-1-(5''-phospho-D-ribosyl)-4-imidazolecarboxamide <=> D-erythro-1-(Imidazol-4-yl)glycerol 3-phosphate. N-(5'-Phospho-D-1'-ribulosylformimino)-5-amino-1-(5''-phospho-D-ribosyl)-4-imidazolecarboxamide + L-Glutamine <=> D-erythro-1-(Imidazol-4-yl)glycerol 3-phosphate + 1-(5'-Phosphoribosyl)-5-amino-4-imidazolecarboxamide + L-Glutamate (R04558, EC 4.3.2.10). Catalysed by imidazole glycerol-phosphate synthase subunit HisF: hisF-1 (Kim5_CH00042), hisF-2 (Kim5_CH00864); imidazole glycerol-phosphate synthase subunit HisH: hisH-1 (Kim5_CH00046), hisH-2 (Kim5_CH00863).
Step 6: D-erythro-1-(Imidazol-4-yl)glycerol 3-phosphate <=> 3-(Imidazol-4-yl)-2-oxopropyl phosphate. D-erythro-1-(Imidazol-4-yl)glycerol 3-phosphate <=> 3-(Imidazol-4-yl)-2-oxopropyl phosphate + H2O (R03457, EC 4.2.1.19). Catalysed by imidazoleglycerol-phosphate dehydratase: hisB (Kim5_CH00048).
Step 7: 3-(Imidazol-4-yl)-2-oxopropyl phosphate <=> L-Histidinol phosphate. L-Histidinol phosphate + 2-Oxoglutarate <=> 3-(Imidazol-4-yl)-2-oxopropyl phosphate + L-Glutamate (R03243, EC 2.6.1.9). Catalysed by histidinol-phosphate aminotransferase: Kim5_CH01500, hisC-1 (Kim5_CH04160), hisC-2 (Kim5_CH04376), hisC-3 (Kim5_PA00354).
Step 8: L-Histidinol phosphate <=> L-Histidinol. L-Histidinol phosphate + H2O <=> L-Histidinol + Orthophosphate (R03013, EC 3.1.3.15). Catalysed by histidinol-phosphatase: Kim5_CH03913.
Step 9: L-Histidinol <=> L-Histidinal. L-Histidinol + NAD+ <=> L-Histidinal + NADH + H+ (R03012, EC 1.1.1.23). Catalysed by histidinol dehydrogenase: hisD (Kim5_CH00614).
Step 10: L-Histidinal <=> L-Histidine. L-Histidinal + H2O + NAD+ <=> L-Histidine + NADH + H+ (R01163, EC 1.1.1.23). Catalysed by histidinol dehydrogenase: hisD.

## Reaction sequence 3
Step 1: D-Glyceraldehyde 3-phosphate + Pyruvate <=> 1-Deoxy-D-xylulose 5-phosphate. Pyruvate + D-Glyceraldehyde 3-phosphate <=> 1-Deoxy-D-xylulose 5-phosphate + CO2 (R05636, EC 2.2.1.7). Catalysed by 1-deoxy-D-xylulose-5-phosphate synthase: dxs (Kim5_CH01033).
Step 2: 1-Deoxy-D-xylulose 5-phosphate <=> 2-C-Methyl-D-erythritol 4-phosphate. 2-C-Methyl-D-erythritol 4-phosphate + NADP+ <=> 1-Deoxy-D-xylulose 5-phosphate + NADPH + H+ (R05688, EC 1.1.1.267). Catalysed by 1-deoxy-D-xylulose-5-phosphate reductoisomerase: dxr (Kim5_CH04197).
Step 3: 2-C-Methyl-D-erythritol 4-phosphate <=> 4-(Cytidine 5'-diphospho)-2-C-methyl-D-erythritol. 2-C-Methyl-D-erythritol 4-phosphate + CTP <=> 4-(Cytidine 5'-diphospho)-2-C-methyl-D-erythritol + Diphosphate (R05633, EC 2.7.7.60). Catalysed by 2-C-methyl-D-erythritol 4-phosphate cytidylyltransferase / 2-C-methyl-D-erythritol 2,4-cyclodiphosphate synthase: ispDF (Kim5_CH02104).
Step 4: 4-(Cytidine 5'-diphospho)-2-C-methyl-D-erythritol <=> 2-Phospho-4-(cytidine 5'-diphospho)-2-C-methyl-D-erythritol. 4-(Cytidine 5'-diphospho)-2-C-methyl-D-erythritol + ATP <=> 2-Phospho-4-(cytidine 5'-diphospho)-2-C-methyl-D-erythritol + ADP (R05634, EC 2.7.1.148). Catalysed by 4-diphosphocytidyl-2-C-methyl-D-erythritol kinase: ispE (Kim5_CH00992).
Step 5: 2-Phospho-4-(cytidine 5'-diphospho)-2-C-methyl-D-erythritol <=> 2-C-Methyl-D-erythritol 2,4-cyclodiphosphate. 2-Phospho-4-(cytidine 5'-diphospho)-2-C-methyl-D-erythritol <=> 2-C-Methyl-D-erythritol 2,4-cyclodiphosphate + CMP (R05637, EC 4.6.1.12). Catalysed by 2-C-methyl-D-erythritol 4-phosphate cytidylyltransferase / 2-C-methyl-D-erythritol 2,4-cyclodiphosphate synthase: ispDF.
Step 6: 2-C-Methyl-D-erythritol 2,4-cyclodiphosphate <=> 1-Hydroxy-2-methyl-2-butenyl 4-diphosphate. 2-C-Methyl-D-erythritol 2,4-cyclodiphosphate + 2 Reduced ferredoxin <=> 1-Hydroxy-2-methyl-2-butenyl 4-diphosphate + H2O + 2 Oxidized ferredoxin (R08689, EC 1.17.7.1). Catalysed by (E)-4-hydroxy-3-methylbut-2-enyl-diphosphate synthase: ispG (Kim5_CH04375). Alternatively: 1-Hydroxy-2-methyl-2-butenyl 4-diphosphate + H2O + Oxidized flavodoxin <=> 2-C-Methyl-D-erythritol 2,4-cyclodiphosphate + Reduced flavodoxin (R10859, EC 1.17.7.3). Catalysed by (E)-4-hydroxy-3-methylbut-2-enyl-diphosphate synthase: ispG.
Step 7: 1-Hydroxy-2-methyl-2-butenyl 4-diphosphate <=> Isopentenyl diphosphate. 1-Hydroxy-2-methyl-2-butenyl 4-diphosphate + 2 Reduced ferredoxin + 2 H+ <=> Isopentenyl diphosphate + 2 Oxidized ferredoxin + H2O (R05884, EC 1.17.7.4). Catalysed by 4-hydroxy-3-methylbut-2-en-1-yl diphosphate reductase: ispH (Kim5_CH01074).
Step 8: Isopentenyl diphosphate <=> Dimethylallyl diphosphate (R01123, EC 5.3.3.2). Catalysed by isopentenyl-diphosphate Delta-isomerase: fni (Kim5_PA00366).

## Reaction sequence 4
Step 1: Phosphoenolpyruvate + D-Erythrose 4-phosphate <=> 2-Dehydro-3-deoxy-D-arabino-heptonate 7-phosphate. Phosphoenolpyruvate + D-Erythrose 4-phosphate + H2O <=> 2-Dehydro-3-deoxy-D-arabino-heptonate 7-phosphate + Orthophosphate (R01826, EC 2.5.1.54). Catalysed by 3-deoxy-7-phosphoheptulonate synthase: aroG (Kim5_CH02488), Kim5_CH02497.
Step 2: 2-Dehydro-3-deoxy-D-arabino-heptonate 7-phosphate <=> 3-Dehydroquinate. 2-Dehydro-3-deoxy-D-arabino-heptonate 7-phosphate <=> 3-Dehydroquinate + Orthophosphate (R03083, EC 4.2.3.4). Catalysed by 3-dehydroquinate synthase: aroB (Kim5_CH04176).
Step 3: 3-Dehydroquinate <=> 3-Dehydroshikimate. 3-Dehydroquinate <=> 3-Dehydroshikimate + H2O (R03084, EC 4.2.1.10). Catalysed by 3-dehydroquinate dehydratase II: aroQ-1 (Kim5_CH02008), aroQ-2 (Kim5_CH02058), aroQ-3 (Kim5_PB00197).
Step 4: 3-Dehydroshikimate <=> Shikimate. Shikimate + NADP+ <=> 3-Dehydroshikimate + NADPH + H+ (R02413, EC 1.1.1.25). Catalysed by shikimate dehydrogenase: aroE-1 (Kim5_CH00004).
Step 5: Shikimate <=> Shikimate 3-phosphate. ATP + Shikimate <=> ADP + Shikimate 3-phosphate (R02412, EC 2.7.1.71). Catalysed by shikimate kinase: aroK (Kim5_CH04177).
Step 6: Shikimate 3-phosphate <=> 5-O-(1-Carboxyvinyl)-3-phosphoshikimate. Phosphoenolpyruvate + Shikimate 3-phosphate <=> Orthophosphate + 5-O-(1-Carboxyvinyl)-3-phosphoshikimate (R03460, EC 2.5.1.19). Catalysed by 3-phosphoshikimate 1-carboxyvinyltransferase: aroA (Kim5_CH01004).
Step 7: 5-O-(1-Carboxyvinyl)-3-phosphoshikimate <=> Chorismate. 5-O-(1-Carboxyvinyl)-3-phosphoshikimate <=> Chorismate + Orthophosphate (R01714, EC 4.2.3.5). Catalysed by chorismate synthase: aroC (Kim5_CH01050).

## Reaction sequence 5
Step 1: Chorismate <=> Anthranilate. Chorismate + Ammonia <=> Anthranilate + Pyruvate + H2O (R00985, EC 4.1.3.27). Catalysed by anthranilate synthase: trpE(G) (Kim5_CH03338). Alternatively: Chorismate + L-Glutamine <=> Anthranilate + Pyruvate + L-Glutamate (R00986, EC 4.1.3.27). Catalysed by anthranilate synthase: trpE(G).
Step 2: Anthranilate <=> N-(5-Phospho-D-ribosyl)anthranilate. N-(5-Phospho-D-ribosyl)anthranilate + Diphosphate <=> Anthranilate + 5-Phospho-alpha-D-ribose 1-diphosphate (R01073, EC 2.4.2.18). Catalysed by anthranilate phosphoribosyltransferase: trpD (Kim5_CH02287).
Step 3: N-(5-Phospho-D-ribosyl)anthranilate <=> 1-(2-Carboxyphenylamino)-1-deoxy-D-ribulose 5-phosphate (R03509, EC 5.3.1.24). Catalysed by phosphoribosylanthranilate isomerase: trpF (Kim5_CH00020).
Step 4: 1-(2-Carboxyphenylamino)-1-deoxy-D-ribulose 5-phosphate <=> Indoleglycerol phosphate. 1-(2-Carboxyphenylamino)-1-deoxy-D-ribulose 5-phosphate <=> Indoleglycerol phosphate + CO2 + H2O (R03508, EC 4.1.1.48). Catalysed by indole-3-glycerol phosphate synthase: trpC (Kim5_CH02288).
Step 5: Indoleglycerol phosphate <=> L-Tryptophan. L-Serine + Indoleglycerol phosphate <=> L-Tryptophan + D-Glyceraldehyde 3-phosphate + H2O (R02722, EC 4.2.1.20). Catalysed by tryptophan synthase alpha chain: trpA (Kim5_CH00022); tryptophan synthase beta chain: trpB (Kim5_CH00021).

## Reaction sequence 6
Step 1: Acetyl-CoA + Oxaloacetate <=> Citrate. Citrate + CoA <=> Acetyl-CoA + H2O + Oxaloacetate (R00351, EC 2.3.3.1). Catalysed by citrate synthase: gltA (Kim5_CH02082), Kim5_CH02295, citA (Kim5_CH02296).
Step 2: Citrate <=> cis-Aconitate. Citrate <=> cis-Aconitate + H2O (R01325, EC 4.2.1.3). Catalysed by aconitate hydratase: acnA (Kim5_CH04307).
Step 3: cis-Aconitate <=> Isocitrate. Isocitrate <=> cis-Aconitate + H2O (R01900, EC 4.2.1.3). Catalysed by aconitate hydratase: acnA.
Step 4: Isocitrate <=> Glyoxylate. Isocitrate <=> Succinate + Glyoxylate (R00479, EC 4.1.3.1). Catalysed by isocitrate/methylisocitrate lyase: aceA (Kim5_CH00738).
Step 5: Acetyl-CoA + Glyoxylate <=> (S)-Malate. (S)-Malate + CoA <=> Acetyl-CoA + H2O + Glyoxylate (R00472, EC 2.3.3.9). Catalysed by malate synthase: glcB (Kim5_CH00053).
Step 6: (S)-Malate <=> Oxaloacetate. (S)-Malate + NAD+ <=> Oxaloacetate + NADH + H+ (R00342, EC 1.1.1.37). Catalysed by malate dehydrogenase: mdh (Kim5_CH04251).

## Reaction sequence 7
Step 1: L-Aspartate <=> 4-Phospho-L-aspartate. ATP + L-Aspartate <=> ADP + 4-Phospho-L-aspartate (R00480, EC 2.7.2.4). Catalysed by aspartate kinase: lysC (Kim5_CH04105).
Step 2: 4-Phospho-L-aspartate <=> L-Aspartate 4-semialdehyde. L-Aspartate 4-semialdehyde + Orthophosphate + NADP+ <=> 4-Phospho-L-aspartate + NADPH + H+ (R02291, EC 1.2.1.11). Catalysed by aspartate-semialdehyde dehydrogenase: asd (Kim5_CH04465).
Step 3: L-Aspartate 4-semialdehyde <=> L-Homoserine. L-Homoserine + NAD+ <=> L-Aspartate 4-semialdehyde + NADH + H+ (R01773, EC 1.1.1.3). Catalysed by homoserine dehydrogenase: hom-1 (Kim5_CH02015), hom-2 (Kim5_CH03859). Alternatively: L-Homoserine + NADP+ <=> L-Aspartate 4-semialdehyde + NADPH + H+ (R01775, EC 1.1.1.3). Catalysed by homoserine dehydrogenase: hom-1, hom-2.
Step 4: L-Homoserine <=> O-Phospho-L-homoserine. ATP + L-Homoserine <=> ADP + O-Phospho-L-homoserine (R01771, EC 2.7.1.39). Catalysed by homoserine kinase type II: thrB (Kim5_CH01075), Kim5_CH03868.
Step 5: O-Phospho-L-homoserine <=> L-Threonine. O-Phospho-L-homoserine + H2O <=> L-Threonine + Orthophosphate (R01466, EC 4.2.3.1). Catalysed by threonine synthase: thrC (Kim5_CH01102).

## Reaction sequence 8
Step 1: D-Glucose 1-phosphate <=> ADP-glucose. ATP + D-Glucose 1-phosphate <=> Diphosphate + ADP-glucose (R00948, EC 2.7.7.27). Catalysed by glucose-1-phosphate adenylyltransferase: glgC (Kim5_CH03950).
Step 2: ADP-glucose <=> Amylose. ADP-glucose + Amylose <=> ADP + Amylose (R02421, EC 2.4.1.21). Catalysed by starch synthase: glgA (Kim5_CH03951).
Step 3: Amylose <=> Starch (R02110, EC 2.4.1.18). Catalysed by 1,4-alpha-glucan branching enzyme: glgB-1 (Kim5_CH03949), glgB-2 (Kim5_PC00264).
Step 4: Starch <=> Maltodextrin. Starch + n H2O <=> (n+1) Maltodextrin (R11261, EC 3.2.1.68). Catalysed by isoamylase: glgX-2 (Kim5_PB00200).
Step 5: Maltodextrin <=> 1-alpha-D-[(1->4)-alpha-D-Glucosyl](n-1)-alpha-D-glucopyranoside (R01824, EC 5.4.99.15). Catalysed by (1->4)-alpha-D-glucan 1-alpha-D-glucosylmutase: treY (Kim5_PB00008).
Step 6: 1-alpha-D-[(1->4)-alpha-D-Glucosyl](n-1)-alpha-D-glucopyranoside <=> alpha,alpha-Trehalose. 1-alpha-D-[(1->4)-alpha-D-Glucosyl](n-1)-alpha-D-glucopyranoside + H2O <=> alpha,alpha-Trehalose + Maltodextrin (R11256, EC 3.2.1.141). Catalysed by maltooligosyltrehalose trehalohydrolase: Kim5_CH03555, treZ (Kim5_PC00247).

## Reaction sequence 9
Step 1: 3-Methyl-2-oxobutanoic acid + Acetyl-CoA <=> alpha-Isopropylmalate. alpha-Isopropylmalate + CoA <=> Acetyl-CoA + 3-Methyl-2-oxobutanoic acid + H2O (R01213, EC 2.3.3.13). Catalysed by 2-isopropylmalate synthase: Kim5_CH01556, leuA (Kim5_CH03329).
Step 2: alpha-Isopropylmalate <=> (2R,3S)-3-Isopropylmalate. alpha-Isopropylmalate <=> 2-Isopropylmaleate + H2O (R03968, EC 4.2.1.33). Catalysed by 3-isopropylmalate/(R)-2-methylmalate dehydratase large subunit: leuC (Kim5_CH04329); 3-isopropylmalate/(R)-2-methylmalate dehydratase small subunit: leuD (Kim5_CH04459). Then: (2R,3S)-3-Isopropylmalate <=> 2-Isopropylmaleate + H2O (R04001, EC 4.2.1.33). Catalysed by 3-isopropylmalate/(R)-2-methylmalate dehydratase large subunit: leuC; 3-isopropylmalate/(R)-2-methylmalate dehydratase small subunit: leuD.
Step 3: (2R,3S)-3-Isopropylmalate => 4-Methyl-2-oxopentanoate. (2R,3S)-3-Isopropylmalate + NAD+ <=> (2S)-2-Isopropyl-3-oxosuccinate + NADH + H+ (R04426, EC 1.1.1.85). Catalysed by 3-isopropylmalate dehydrogenase: leuB (Kim5_CH04461). Then: 4-Methyl-2-oxopentanoate + CO2 <=> (2S)-2-Isopropyl-3-oxosuccinate (R01652). Non-enzymatic.

## Reaction sequence 10
Step 1: D-Glucose 1-phosphate <=> dTDP-glucose. dTTP + D-Glucose 1-phosphate <=> Diphosphate + dTDP-glucose (R02328, EC 2.7.7.24). Catalysed by glucose-1-phosphate thymidylyltransferase: rmlA-1 (Kim5_CH00895), rmlA-2 (Kim5_CH01641).
Step 2: dTDP-glucose <=> dTDP-4-oxo-6-deoxy-D-glucose. dTDP-glucose <=> dTDP-4-oxo-6-deoxy-D-glucose + H2O (R06513, EC 4.2.1.46). Catalysed by dTDP-glucose 4,6-dehydratase: rfbB (Kim5_CH01643).
Step 3: dTDP-4-oxo-6-deoxy-D-glucose <=> dTDP-4-dehydro-beta-L-rhamnose (R06514, EC 5.1.3.13). Catalysed by dTDP-4-dehydrorhamnose 3,5-epimerase: rfbC (Kim5_CH01644).
Step 4: dTDP-4-dehydro-beta-L-rhamnose <=> dTDP-L-rhamnose. dTDP-L-rhamnose + NADP+ <=> dTDP-4-dehydro-beta-L-rhamnose + NADPH + H+ (R02777, EC 1.1.1.133). Catalysed by dTDP-4-dehydrorhamnose reductase: rfbD (Kim5_CH01642).

## Reaction sequence 11
Step 1: Chorismate <=> Prephenate (R01715, EC 5.4.99.5). Catalysed by chorismate mutase: Kim5_CH04321.
Step 2: Prephenate <=> Phenylpyruvate. Prephenate <=> Phenylpyruvate + H2O + CO2 (R01373, EC 4.2.1.51). Catalysed by prephenate dehydratase: Kim5_CH00148.
Step 3: Phenylpyruvate <=> L-Phenylalanine. L-Phenylalanine + 2-Oxoglutarate <=> Phenylpyruvate + L-Glutamate (R00694, EC 2.6.1.1, 2.6.1.57, 2.6.1.9). Catalysed by aspartate aminotransferase: aatA-1 (Kim5_CH03258), aatA-2 (Kim5_PD00601); histidinol-phosphate aminotransferase: Kim5_CH01500, hisC-1, hisC-2, hisC-3; aromatic-amino-acid transaminase: Kim5_PC00262.

## Reaction sequence 12
Step 1: Dimethylallyl diphosphate + Isopentenyl diphosphate <=> Geranyl diphosphate. Dimethylallyl diphosphate + Isopentenyl diphosphate <=> Diphosphate + Geranyl diphosphate (R01658, EC 2.5.1.1). Catalysed by farnesyl diphosphate synthase: Kim5_CH04377; geranylgeranyl diphosphate synthase, type II: ctrE (Kim5_PA00361).
Step 2: Geranyl diphosphate + Isopentenyl diphosphate <=> trans,trans-Farnesyl diphosphate. Geranyl diphosphate + Isopentenyl diphosphate <=> Diphosphate + trans,trans-Farnesyl diphosphate (R02003, EC 2.5.1.10). Catalysed by farnesyl diphosphate synthase: Kim5_CH04377; geranylgeranyl diphosphate synthase, type II: ctrE.
Step 3: trans,trans-Farnesyl diphosphate + Isopentenyl diphosphate <=> Geranylgeranyl diphosphate. trans,trans-Farnesyl diphosphate + Isopentenyl diphosphate <=> Diphosphate + Geranylgeranyl diphosphate (R02061, EC 2.5.1.29). Catalysed by geranylgeranyl diphosphate synthase, type II: ctrE.

## Reaction sequence 13
Step 1: Chorismate <=> Prephenate. Reaction R01715 (Kim5_CH04321), as in step 1 of reaction sequence 11.
Step 2: Prephenate <=> L-Arogenate. Oxaloacetate + L-Arogenate <=> L-Aspartate + Prephenate (R01731, EC 2.6.1.57). Catalysed by aromatic-amino-acid transaminase: Kim5_PC00262.
Step 3: L-Arogenate <=> L-Tyrosine. L-Arogenate + NAD+ <=> L-Tyrosine + CO2 + NADH + H+ (R00732, EC 1.3.1.43). Catalysed by cyclohexadieny/prephenate dehydrogenase: tyrC (Kim5_CH04159).

## Reaction sequence 14
Step 1: L-Serine <=> O-Acetyl-L-serine. L-Serine + Acetyl-CoA <=> O-Acetyl-L-serine + CoA (R00586, EC 2.3.1.30). Catalysed by serine O-acetyltransferase: cysE-1 (Kim5_CH02041), cysE-2 (Kim5_CH03985).
Step 2: O-Acetyl-L-serine + Hydrogen sulfide <=> L-Cysteine. O-Acetyl-L-serine + Hydrogen sulfide <=> L-Cysteine + Acetate (R00897, EC 2.5.1.47). Catalysed by cysteine synthase: cysK (Kim5_CH00340), cysB (Kim5_CH01915).

## Reaction sequence 15 (genes listed for only part of it)
Step 1: L-Glutamate <=> L-Glutamyl-tRNA(Glu). tRNA(Glu) + L-Glutamate + ATP <=> L-Glutamyl-tRNA(Glu) + Diphosphate + AMP (R05578, EC 6.1.1.17). Catalysed by glutamyl-tRNA synthetase: gltX (Kim5_CH04019).
Step 2: L-Glutamyl-tRNA(Glu) <=> (S)-4-Amino-5-oxopentanoate. Reaction R04109. No gene is listed for this step.
Step 3: (S)-4-Amino-5-oxopentanoate <=> 5-Aminolevulinate. 5-Aminolevulinate <=> (S)-4-Amino-5-oxopentanoate (R02272, EC 5.4.3.8). Catalysed by glutamate-1-semialdehyde 2,1-aminomutase: hemL (Kim5_PD00249).
Step 4: 5-Aminolevulinate <=> Porphobilinogen. 2 5-Aminolevulinate <=> Porphobilinogen + 2 H2O (R00036, EC 4.2.1.24). Catalysed by porphobilinogen synthase: hemB (Kim5_CH01633).
Step 5: Porphobilinogen <=> Hydroxymethylbilane. 4 Porphobilinogen + H2O <=> Hydroxymethylbilane + 4 Ammonia (R00084, EC 2.5.1.61). Catalysed by hydroxymethylbilane synthase: hemC (Kim5_CH04264).
Step 6: Hydroxymethylbilane <=> Uroporphyrinogen III. Hydroxymethylbilane <=> Uroporphyrinogen III + H2O (R03165, EC 4.2.1.75). Catalysed by uroporphyrinogen-III synthase: hemD (Kim5_CH04265).
Step 7: Uroporphyrinogen III <=> Coproporphyrinogen III. Uroporphyrinogen III <=> Coproporphyrinogen III + 4 CO2 (R03197, EC 4.1.1.37). Catalysed by uroporphyrinogen decarboxylase: hemE (Kim5_CH04492).
Step 8: Coproporphyrinogen III <=> Protoporphyrinogen IX. Coproporphyrinogen III + Oxygen <=> Protoporphyrinogen IX + 2 CO2 + 2 H2O (R03220, EC 1.3.3.3). Catalysed by coproporphyrinogen III oxidase: hemF (Kim5_CH03311). Alternatively: Coproporphyrinogen III + 2 S-Adenosyl-L-methionine <=> Protoporphyrinogen IX + 2 CO2 + 2 L-Methionine + 2 5'-Deoxyadenosine (R06895, EC 1.3.98.3). Catalysed by oxygen-independent coproporphyrinogen III oxidase: hemN-1 (Kim5_PA00385), hemN-2 (Kim5_PA00439).
Step 9: Protoporphyrinogen IX => Protoporphyrin. Protoporphyrinogen IX + 3 Acceptor <=> Protoporphyrin + 3 Reduced acceptor (R12605, EC 1.3.99.-). Catalysed by protoporphyrinogen IX oxidase: Kim5_CH04491.
Step 10: Protoporphyrin <=> Heme. Protoporphyrin + Fe2+ <=> Heme + 2 H+ (R00310, EC 4.98.1.1). Catalysed by protoporphyrin/coproporphyrin ferrochelatase: hemH (Kim5_CH03898).

## Reaction sequence 16 (genes listed for only part of it)
Step 1: GTP <=> 2,5-Diamino-6-(5-phospho-D-ribosylamino)pyrimidin-4(3H)-one. GTP + 4 H2O <=> Formate + 2,5-Diamino-6-(5-phospho-D-ribosylamino)pyrimidin-4(3H)-one + 2 Orthophosphate (R00425, EC 3.5.4.25). Catalysed by 3,4-dihydroxy 2-butanone 4-phosphate synthase / GTP cyclohydrolase II: ribBA-1 (Kim5_CH01049), ribBA-2 (Kim5_PA00192).
Step 2: 2,5-Diamino-6-(5-phospho-D-ribosylamino)pyrimidin-4(3H)-one <=> 5-Amino-6-(5'-phosphoribosylamino)uracil. 2,5-Diamino-6-(5-phospho-D-ribosylamino)pyrimidin-4(3H)-one + H2O <=> 5-Amino-6-(5'-phosphoribosylamino)uracil + Ammonia (R03459, EC 3.5.4.26). Catalysed by diaminohydroxyphosphoribosylaminopyrimidine deaminase / 5-amino-6-(5-phosphoribosylamino)uracil reductase: Kim5_CH01639.
Step 3: 5-Amino-6-(5'-phosphoribosylamino)uracil <=> 5-Amino-6-(5'-phospho-D-ribitylamino)uracil. 5-Amino-6-(5'-phospho-D-ribitylamino)uracil + NADP+ <=> 5-Amino-6-(5'-phosphoribosylamino)uracil + NADPH + H+ (R03458, EC 1.1.1.193). Catalysed by diaminohydroxyphosphoribosylaminopyrimidine deaminase / 5-amino-6-(5-phosphoribosylamino)uracil reductase: Kim5_CH01639.
Step 4: 5-Amino-6-(5'-phospho-D-ribitylamino)uracil <=> 5-Amino-6-(1-D-ribitylamino)uracil. Reaction R07280. No gene is listed for this step.
Step 5: New starting compound: D-Ribulose 5-phosphate <=> L-3,4-Dihydroxybutan-2-one 4-phosphate. D-Ribulose 5-phosphate <=> L-3,4-Dihydroxybutan-2-one 4-phosphate + Formate (R07281, EC 4.1.99.12). Catalysed by 3,4-dihydroxy 2-butanone 4-phosphate synthase / GTP cyclohydrolase II: ribBA-1, ribBA-2.
Step 6: 5-Amino-6-(1-D-ribitylamino)uracil + L-3,4-Dihydroxybutan-2-one 4-phosphate <=> 6,7-Dimethyl-8-(D-ribityl)lumazine. 5-Amino-6-(1-D-ribitylamino)uracil + L-3,4-Dihydroxybutan-2-one 4-phosphate <=> 6,7-Dimethyl-8-(D-ribityl)lumazine + 2 H2O + Orthophosphate (R04457, EC 2.5.1.78). Catalysed by 6,7-dimethyl-8-ribityllumazine synthase: ribH-1 (Kim5_CH01656), ribH-2 (Kim5_CH02841).
Step 7: 6,7-Dimethyl-8-(D-ribityl)lumazine <=> Riboflavin. 2 6,7-Dimethyl-8-(D-ribityl)lumazine <=> Riboflavin + 5-Amino-6-(1-D-ribitylamino)uracil (R00066, EC 2.5.1.9). Catalysed by riboflavin synthase: ribE (Kim5_CH01640).
Step 8: Riboflavin <=> FMN. ATP + Riboflavin <=> ADP + FMN (R00549, EC 2.7.1.26). Catalysed by riboflavin kinase / FMN adenylyltransferase: ribF (Kim5_CH00946).
Step 9: FMN <=> FAD. ATP + FMN <=> Diphosphate + FAD (R00161, EC 2.7.7.2). Catalysed by riboflavin kinase / FMN adenylyltransferase: ribF.

## Reaction sequence 17 (genes listed for only part of it)
Step 1: L-Aspartate <=> 4-Phospho-L-aspartate. Reaction R00480 (lysC), as in step 1 of reaction sequence 7.
Step 2: 4-Phospho-L-aspartate <=> L-Aspartate 4-semialdehyde. Reaction R02291 (asd), as in step 2 of reaction sequence 7.
Step 3: L-Aspartate 4-semialdehyde <=> (2S,4S)-4-Hydroxy-2,3,4,5-tetrahydrodipicolinate. L-Aspartate 4-semialdehyde + Pyruvate <=> (2S,4S)-4-Hydroxy-2,3,4,5-tetrahydrodipicolinate + H2O (R10147, EC 4.3.3.7). Catalysed by 4-hydroxy-tetrahydrodipicolinate synthase: Kim5_CH00628, dapA-1 (Kim5_CH01519), dapA-2 (Kim5_CH02997), dapA-3 (Kim5_CH03865), Kim5_CH04236, Kim5_PC00104, Kim5_PC00226, Kim5_PC00368, Kim5_PD00317.
Step 4: (2S,4S)-4-Hydroxy-2,3,4,5-tetrahydrodipicolinate <=> 2,3,4,5-Tetrahydrodipicolinate. 2,3,4,5-Tetrahydrodipicolinate + NAD+ + H2O <=> (2S,4S)-4-Hydroxy-2,3,4,5-tetrahydrodipicolinate + NADH + H+ (R04198, EC 1.17.1.8). Catalysed by 4-hydroxy-tetrahydrodipicolinate reductase: dapB-1 (Kim5_CH00188), dapB-2 (Kim5_CH02739). Alternatively: 2,3,4,5-Tetrahydrodipicolinate + NADP+ + H2O <=> (2S,4S)-4-Hydroxy-2,3,4,5-tetrahydrodipicolinate + NADPH + H+ (R04199, EC 1.17.1.8). Catalysed by 4-hydroxy-tetrahydrodipicolinate reductase: dapB-1, dapB-2.
Step 5: 2,3,4,5-Tetrahydrodipicolinate <=> LL-2,6-Diaminoheptanedioate. Reaction R07613. No gene is listed for this step.
Step 6: LL-2,6-Diaminoheptanedioate <=> meso-2,6-Diaminoheptanedioate (R02735, EC 5.1.1.7). Catalysed by diaminopimelate epimerase: dapF (Kim5_CH04318).
Step 7: meso-2,6-Diaminoheptanedioate <=> L-Lysine. meso-2,6-Diaminoheptanedioate <=> L-Lysine + CO2 (R00451, EC 4.1.1.20). Catalysed by diaminopimelate decarboxylase: lysA (Kim5_CH04147).

## Reaction sequence 18 (genes listed for only part of it)
Step 1: L-Glutamyl-tRNA(Glu) <=> (S)-4-Amino-5-oxopentanoate. Reaction R04109. No gene is listed for this step.
Step 2: (S)-4-Amino-5-oxopentanoate <=> 5-Aminolevulinate. Reaction R02272 (hemL), as in step 3 of reaction sequence 15.
Step 3: 5-Aminolevulinate <=> Porphobilinogen. Reaction R00036 (hemB), as in step 4 of reaction sequence 15.
Step 4: Porphobilinogen <=> Hydroxymethylbilane. Reaction R00084 (hemC), as in step 5 of reaction sequence 15.
Step 5: Hydroxymethylbilane <=> Uroporphyrinogen III. Reaction R03165 (hemD), as in step 6 of reaction sequence 15.
Step 6: Uroporphyrinogen III <=> Precorrin 2. 2 S-Adenosyl-L-methionine + Uroporphyrinogen III <=> 2 S-Adenosyl-L-homocysteine + Precorrin 2 (R03194, EC 2.1.1.107). Catalysed by uroporphyrin-III C-methyltransferase / precorrin-2 dehydrogenase / sirohydrochlorin ferrochelatase: cysG (Kim5_CH02122); uroporphyrin-III C-methyltransferase: cobA (Kim5_CH02612).
Step 7: Precorrin 2 <=> Sirohydrochlorin. Precorrin 2 + NAD+ <=> Sirohydrochlorin + NADH + H+ (R03947, EC 1.3.1.76). Catalysed by uroporphyrin-III C-methyltransferase / precorrin-2 dehydrogenase / sirohydrochlorin ferrochelatase: cysG.
Step 8: Sirohydrochlorin <=> Siroheme. Siroheme + 2 H+ <=> Fe2+ + Sirohydrochlorin (R02864, EC 4.99.1.4). Catalysed by uroporphyrin-III C-methyltransferase / precorrin-2 dehydrogenase / sirohydrochlorin ferrochelatase: cysG.

## Reaction sequence 19 (genes listed for only part of it)
Step 1: Chorismate <=> 4-Hydroxybenzoate. Reaction R01302. No gene is listed for this step.

The pathway described above: Biosynthesis of secondary metabolites - Rhizobium sp. Kim5
KEGG pathway rhk01110
Class: Pathway map
